154 (SBRG/bigg_models): tRNA Charging
Organism: an organism or community that the file does not name
22 reactions and 23 genes.

- ATP + L-Alanine + tRNA(Ala) → L-Alanyl-tRNA(Ala) + AMP + Diphosphate in the cytosol. Alanyl-tRNA synthetase (EC 6.1.1.7), encoded by G2583_3345.
- ATP + tRNA(Arg) + L-Arginine → AMP + Diphosphate + L-Arginyl-tRNA(Arg) in the cytosol. Arginyl-tRNA synthetase (EC 6.1.1.19), encoded by G2583_2328.
- ATP + tRNA(Asn) + L-Asparagine → Diphosphate + AMP + L-Asparaginyl-tRNA(Asn) in the cytosol. Asparaginyl-tRNA synthetase (EC 6.1.1.22), encoded by G2583_1165.
- ATP + L-Aspartate + tRNA(Asp) → AMP + Diphosphate + L-Aspartyl-tRNA(Asp) in the cytosol. Aspartyl-tRNA synthetase (EC 6.1.1.12, 6.1.1.23), encoded by G2583_2318.
- ATP + tRNA(Cys) + L-Cysteine → AMP + Diphosphate + L-Cysteinyl-tRNA(Cys) in the cytosol. Cysteinyl-tRNA synthetase (EC 6.1.1.15, 6.1.1.16), encoded by G2583_0646.
- L-Glutamine + ATP + tRNA(Gln) → Diphosphate + L-Glutaminyl-tRNA(Gln) + AMP in the cytosol. Glutaminyl-tRNA synthetase (EC 6.1.1.18), encoded by G2583_0841.
- ATP + tRNA(Gly) + Glycine → Glycyl-tRNA(Gly) + Diphosphate + AMP in the cytosol. Glycyl-tRNA synthetase (EC 6.1.1.14), encoded by G2583_4300 and G2583_4301.
- tRNA(His) + ATP + L-Histidine → L-Histidyl-tRNA(His) + Diphosphate + AMP in the cytosol. Histidyl-tRNA synthetase (EC 6.1.1.21), encoded by G2583_3038.
- ATP + L-Isoleucine + tRNA(Ile) → AMP + Diphosphate + L-Isoleucyl-tRNA(Ile) in the cytosol. Isoleucyl-tRNA synthetase (EC 6.1.1.5), encoded by G2583_0027.
- ATP + L-Leucine + tRNA(Leu) → L-Leucyl-tRNA(Leu) + Diphosphate + AMP in the cytosol. Leucyl-tRNA synthetase (EC 6.1.1.4), encoded by G2583_0805.
- ATP + L-Lysine + tRNA(Lys) → L-Lysine-tRNA (Lys) + AMP + Diphosphate in the cytosol. Lysyl-tRNA synthetase (EC 6.1.1.6), encoded by G2583_3543 or G2583_3543.
- ATP + tRNA(Met) + L-Methionine → AMP + Diphosphate + L-Methionyl-tRNA (Met) in the cytosol. Methionyl-tRNA synthetase (EC 6.1.1.10), encoded by G2583_2650.
- L-Methionyl-tRNA (Met) + 10-Formyltetrahydrofolate → N-Formylmethionyl-tRNA + H+ + 5,6,7,8-Tetrahydrofolate in the cytosol. Methionyl-tRNA formyltransferase (EC 2.1.2.9), encoded by G2583_4006.
- ATP + tRNA(Phe) + L-Phenylalanine → AMP + Diphosphate + L-Phenylalanyl-tRNA(Phe) in the cytosol. Phenylalanyl-tRNA synthetase (EC 6.1.1.20), encoded by G2583_2160 and G2583_2161.
- ATP + L-Proline + tRNA(Pro) → Diphosphate + AMP + L-Prolyl-tRNA(Pro) in the cytosol. Prolyl-tRNA synthetase (EC 6.1.1.15), encoded by G2583_0198.
- ATP + tRNA(Ser) + L-Serine → L-Seryl-tRNA(Ser) + AMP + Diphosphate in the cytosol. Seryl-tRNA synthetase (EC 6.1.1.11), encoded by G2583_1130.
- ATP + tRNA(SeCys) + L-Serine → L-Seryl-tRNA(Sec) + AMP + Diphosphate in the cytosol. Seryl-tRNA synthetase (selenocystein) (EC 6.1.1.11), encoded by G2583_1130.
- L-Seryl-tRNA(Sec) + Selenophosphate → H+ + L-Selenocysteinyl-tRNA(Sec) + Phosphate in the cytosol. Selenocysteine synthase (EC 2.9.1.1), encoded by G2583_4327.
- ATP + tRNA(Thr) + L-Threonine → Diphosphate + AMP + L-Threonyl-tRNA(Thr) in the cytosol. Threonyl-tRNA synthetase (EC 6.1.1.3), encoded by G2583_2166.
- ATP + tRNA(Trp) + L-Tryptophan → L-Tryptophanyl-tRNA(Trp) + Diphosphate + AMP in the cytosol. Tryptophanyl-tRNA synthetase (EC 6.1.1.2), encoded by G2583_4081.
- ATP + L-Tyrosine + tRNA(Tyr) → AMP + Diphosphate + L-Tyrosyl-tRNA(Tyr) in the cytosol. Tyrosyl-tRNA synthetase (EC 6.1.1.1), encoded by G2583_2032.
- ATP + tRNA(Val) + L-Valine → AMP + Diphosphate + L-Valyl-tRNA(Val) in the cytosol. Valyl-tRNA synthetase (EC 6.1.1.9), encoded by G2583_5088.

Genes: G2583_3345, G2583_2328, G2583_1165, G2583_2318, G2583_0646, G2583_4006, G2583_0841, G2583_4300, G2583_4301, G2583_3038, G2583_0027, G2583_0805, G2583_3543, G2583_2650, G2583_2160, G2583_2161, G2583_0198, G2583_4327, G2583_1130, G2583_2166, G2583_4081, G2583_2032, G2583_5088